One subsystem of A. balhimycina genome-scale model (Fxe/biomodels), a genome-scale metabolic model of an organism or community that the file does not name: 8 reactions and 8 genes.

- AONA + SAM -> DANNA + SAMOB in the cytoplasm. Adenosylmethionine-8-amino-7-oxononanoate transaminase (EC 2.6.1.62), encoded by Contig1024.orf2.
- ATP + CO2 + DANNA -> ADP + DTB + PI in the cytoplasm. Dethiobiotin synthase (EC 6.3.3.3), encoded by Contig1349.orf2.
- DTB + H2S -> BT in the cytoplasm. Biotin synthase (EC 2.8.1.6), encoded by Contig1349.orf3.
- AONA + SAM -> DANNA + SAMOB in the cytoplasm. Adenosylmethionine-8-amino-7-oxononanoate transaminase (EC 2.6.1.62), encoded by Contig1290.orf2.
- AONA + SAM -> DANNA + SAMOB in the cytoplasm. Adenosylmethionine-8-amino-7-oxononanoate transaminase (EC 2.6.1.62), encoded by Contig1476.orf6.
- AONA + SAM -> DANNA + SAMOB in the cytoplasm. Adenosylmethionine-8-amino-7-oxononanoate transaminase (EC 2.6.1.62), encoded by Contig1564.orf4.
- AONA + SAM -> DANNA + SAMOB in the cytoplasm. Adenosylmethionine-8-amino-7-oxononanoate transaminase (EC 2.6.1.62), encoded by Contig1784.orf2.
- AONA + SAM -> DANNA + SAMOB in the cytoplasm. Adenosylmethionine-8-amino-7-oxononanoate transaminase (EC 2.6.1.62), encoded by Contig1888.orf2.

Genes: Contig1349.orf2, Contig1349.orf3, Contig1024.orf2, Contig1290.orf2, Contig1476.orf6, Contig1564.orf4, Contig1784.orf2, Contig1888.orf2

Subsystem: Biotin metabolism